Pentose phosphate pathway in Scardovia inopinata JCM 12537
Subsystem of KBase model GCF_001042695.1, a genome-scale metabolic model of Scardovia inopinata JCM 12537. It holds 11 reactions and 11 genes.
The model file names no subsystems; reactions are grouped by the subsystem or pathway that their identifiers have in BiGG, VMH, KEGG or MetaCyc, so a group may be only a fragment of its pathway.

reaction | equation | compartment | EC | gene rule | PMID
rxn00772_c0: ATP:D-ribose 5-phosphotransferase | ATP + D-Ribose <=> ADP + H+ + ribose-5-phosphate | cytosol | 2.7.1.15 | SCIP_RS05525 and SCIP_RS00475 | -
rxn00777_c0: D-ribose-5-phosphate aldose-ketose-isomerase | ribose-5-phosphate <=> D-Ribulose5-phosphate | cytosol | 5.3.1.6 | SCIP_RS05230 | -
rxn01116_c0: D-Ribulose-5-phosphate 3-epimerase | D-Ribulose5-phosphate <=> D-Xylulose5-phosphate | cytosol | 5.1.3.1 | SCIP_RS03665 | -
rxn01187_c0: D-Xylulose 5-phosphate D-glyceraldehyde-3-phosphate-lyase (adding phosphate; acetyl-phosphate-forming) | Phosphate + D-Xylulose5-phosphate => H2O + Glyceraldehyde3-phosphate + Acetylphosphate | cytosol | 4.1.2.22, 4.1.2.9 | SCIP_RS02840 | -
rxn01333_c0: sedoheptulose-7-phosphate:D-glyceraldehyde-3-phosphate glyceronetransferase | Glyceraldehyde3-phosphate + Sedoheptulose7-phosphate <=> D-fructose-6-phosphate + D-Erythrose4-phosphate | cytosol | 2.2.1.2 | SCIP_RS03380 | -
rxn01200_c0: Sedoheptulose-7-phosphate:D-glyceraldehyde-3-phosphate glycolaldehyde transferase | Glyceraldehyde3-phosphate + Sedoheptulose7-phosphate <=> ribose-5-phosphate + D-Xylulose5-phosphate | cytosol | 2.2.1.1 | SCIP_RS03385 | -
rxn00770_c0: ATP:D-ribose-5-phosphate diphosphotransferase | ATP + ribose-5-phosphate <=> AMP + H+ + PRPP | cytosol | 2.7.6.1 | SCIP_RS04900 | -
rxn01987_c0: Deoxyribokinase | ADP + H+ + deoxyribose-5-phosphate <=> ATP + Thyminose | cytosol | 2.7.1.15 | SCIP_RS05525 and SCIP_RS00475 | -
rxn01975_c0: beta-D-Glucose-6-phosphate:NADP+ 1-oxoreductase | NADP + beta-D-Glucose 6-phosphate <=> NADPH + H+ + 6-phospho-D-glucono-1-5-lactone | cytosol | 1.1.1.49 | SCIP_RS00235 | -
rxn01476_c0: 6-Phospho-D-glucono-1,5-lactone lactonohydrolase | H2O + 6-phospho-D-glucono-1-5-lactone => H+ + 6-Phospho-D-gluconate | cytosol | 3.1.1.31 | SCIP_RS00225 | -
rxn01115_c0: 6-Phospho-D-gluconate:NADP+ 2-oxidoreductase (decarboxylating) | NADP + 6-Phospho-D-gluconate => NADPH + CO2 + D-Ribulose5-phosphate | cytosol | 1.1.1.351, 1.1.1.44 | SCIP_RS00210 | -

Genes: SCIP_RS05230, SCIP_RS05525, SCIP_RS00475, SCIP_RS03665, SCIP_RS00225, SCIP_RS03380, SCIP_RS04900, SCIP_RS00210, SCIP_RS02840, SCIP_RS03385, SCIP_RS00235